One subsystem of AGORA2 Escherichia coli KTE84, a genome-scale metabolic model of Escherichia coli KTE84, version 2.01: 17 reactions and 28 genes.

reaction | equation | compartment | EC | gene rule | PMID
5aizc decarboxylase | 5-amino-1-(5-phospho-D-ribosyl)imidazole-4-carboxylate + H+ → 5-amino-1-(5-phospho-D-ribosyl)imidazole + CO2 | cytosol | 4.1.1.21 | (A1W3_RS16220 and A1W3_RS16225) or A1W3_RS16225 or A1W3_RS16220 | -
5-Hydroxyisourate amidohydrolase | 5-Hydroxyisourate + H2O ⇌ 5-Hydroxy-2-oxo-4-ureido-2,5-dihydro-1H-imidazole-5-carboxylate + H+ | cytosol | - | A1W3_RS13495 or WP_000126543.1 | -
Adenosine Deaminase | Adenosine + H2O + H+ → Inosine + Ammonium | cytosol | 3.5.4.4 | WP_000567477.1 or A1W3_RS11465 | -
Purine-Nucleoside Phosphorylase (Inosine) | Inosine + phosphate ⇌ Hypoxanthine + alpha-D-Ribose 1-phosphate | cytosol | 2.4.2.1, 2.4.2.15 | A1W3_RS18710 or A1W3_RS07395 or (WP_000224877.1 or WP_000283878.1) | -
Purine-Nucleoside Phosphorylase (Deoxyinosine) | Deoxyinosine + phosphate ⇌ 2-Deoxy-D-ribose 1-phosphate + Hypoxanthine | cytosol | 2.4.2.1, 2.4.2.4 | A1W3_RS18710 or A1W3_RS07395 or (WP_000224877.1 or WP_000283878.1) | -
Purine-Nucleoside Phosphorylase (Deoxyadenosine) | 2-deoxyadenosine + phosphate ⇌ 2-Deoxy-D-ribose 1-phosphate + Adenine | cytosol | 2.4.2.1 | A1W3_RS18710 or A1W3_RS07395 or (WP_000224877.1 or WP_000283878.1) | -
Purine-Nucleoside Phosphorylase (Deoxyguanosine) | Deoxyguanosine + phosphate ⇌ 2-Deoxy-D-ribose 1-phosphate + Guanine | cytosol | 2.4.2.1, 2.4.2.4 | A1W3_RS18710 or A1W3_RS07395 or (WP_000224877.1 or WP_000283878.1) | -
Guanine Deaminase | Guanine + H2O + H+ → Ammonium + Xanthine | cytosol | 3.5.4.3 | (A1W3_RS05280 or WP_001295158.1) or (WP_000567477.1 or A1W3_RS11465) | -
Xanthine phosphoribosyltransferase, reversible | Diphosphate + Xanthosine 5-phosphate ⇌ 5-Phospho-alpha-D-ribose 1-diphosphate + Xanthine | cytosol | 2.4.2.22, 2.4.2.8 | A1W3_RS17960 or A1W3_RS17425 or WP_001291991.1 | -
Xanthine:NAD+ Oxidoreductase | H2O + NAD+ + Xanthine → H+ + NADH + Urate | cytosol | 1.17.1.4 | A1W3_RS05365 and A1W3_RS05355 and A1W3_RS05360 | -
Purine-Nucleoside Phosphorylase (Guanosine) | Guanosine + phosphate ⇌ Guanine + alpha-D-Ribose 1-phosphate | cytosol | 2.4.2.1, 2.4.2.15 | A1W3_RS18710 or A1W3_RS07395 or (WP_000224877.1 or WP_000283878.1) | -
Purine nucleoside:orthophosphate ribosyltransferase | Nebularine + phosphate ⇌ Purine + alpha-D-Ribose 1-phosphate | cytosol | - | WP_000283878.1 or WP_000224877.1 | -
adenosine hydrolase | Adenosine + H2O → Adenine + D-ribose | cytosol | 3.2.2.8 | A1W3_RS18475 or A1W3_RS08515 | -
allantoinase | Allantoin + H2O → allantoate + H+ | cytosol | 3.5.2.5 | A1W3_RS16275 | -
5-Nucleotidase (IMP) | H2O + IMP → Inosine + phosphate | cytosol | 3.1.3.5, 3.1.3.99 | A1W3_RS20865 or A1W3_RS20870 or A1W3_RS16410 or A1W3_RS20855 | -
ureidoglycolate dehydrogenase | NAD+ + (-)-Ureidoglycolate → H+ + NADH + Oxalureate | cytosol | 1.1.1.154 | (A1W3_RS16250 or WP_000703882.1 or WP_001592689.1) or (WP_001592689.1 or WP_000703882.1 or A1W3_RS16250) | -
(S)-urdglyc[c]:nad[c]P+ oxidoreductase | NADP+ + (-)-Ureidoglycolate ⇌ H+ + NADPH + Oxalureate | cytosol | 1.1.1.154 | (WP_001592689.1 or WP_000703882.1 or A1W3_RS16250) or (WP_001592689.1 or WP_000703882.1 or A1W3_RS16250) | -

Genes: A1W3_RS16220, A1W3_RS16225, A1W3_RS13495, WP_000126543.1, WP_000567477.1, A1W3_RS11465, A1W3_RS18475, A1W3_RS08515, A1W3_RS16275, A1W3_RS05280, WP_001295158.1, A1W3_RS20865, A1W3_RS20870, A1W3_RS16410, A1W3_RS20855, WP_000283878.1, WP_000224877.1, A1W3_RS18710, A1W3_RS07395, A1W3_RS16250, WP_000703882.1, WP_001592689.1, A1W3_RS17960, A1W3_RS17425, WP_001291991.1, A1W3_RS05365, A1W3_RS05355, A1W3_RS05360

Subsystem: Purine catabolism